AGORA2 Escherichia coli EC1866: Plant polysaccharide degradation
Organism: Escherichia coli EC1866
6 reactions and 5 genes.

1. UDP-apiose:apigenin 7-O-beta-D-glucoside 2-O-beta-D-apiofuranosyltransferase
   Apigenin 7-O-beta-D-glucoside + UDP-apiose ⇌ Apigenin 7-O-[beta-D-apiosyl-(1->2)-beta-D-glucoside] + proton + UDP  (cytosol)
   Genes: ECEC1866_RS24140

2. ATP:L-arabinose 1-phosphotransferase
   L-arabinose + ATP ⇌ ADP + beta-L-Arabinose 1-phosphate  (cytosol)
   Genes: WP_000144081.1 or ECEC1866_RS03635

3. a-galactosidase (melibiose), EC 3.2.1.22
   Water + Melibiose → D-Galactose + D-glucose  (cytosol)
   Genes: ECEC1866_RS02460
   MetaNetX MNXR93706

4. a-galactosidase (stachyose), EC 3.2.1.22
   Water + Stachyose ⇌ D-Galactose + Raffinose  (cytosol)
   Genes: ECEC1866_RS02460
   MetaNetX MNXR35877

5. Raffinose galactohydrolase, EC 3.2.1.22
   Water + Raffinose → D-Galactose + Sucrose  (cytosol)
   Genes: ECEC1866_RS02460
   MetaNetX MNXR32322

6. Vicianin hydrolase
   Benzaldehyde cyanohydrin + Vicianose ⇌ Water + (R)-Vicianin  (cytosol)
   Genes: ECEC1866_RS04665